One subsystem of Prokaryote_Universal (emmamglass/reconstructor), a genome-scale metabolic model of an organism or community that the file does not name: 16 reactions.
The model file names no subsystems; reactions are grouped by the subsystem or pathway that their identifiers have in BiGG, VMH, KEGG or MetaCyc, so a group may be only a fragment of its pathway.

reaction | equation | compartment | EC | gene rule | PMID
Udp-N-Acetyl-D-Galactosamine:(N-Acetylneuraminyl)-D-Galactosyl--D-Glucosylceramide N-Acetyl-D-Galactrosaminyltransferase | UDP-N-acetyl-D-galactosamine + LacCer <-> UDP + GA2 | cytosol | 2.4.1.92 | - | -
rxn03461 | UDP-galactose + GA2 <-> UDP + GA1 | cytosol | 2.4.1.62 | - | -
Cmp-N-Acetylneuraminate:Lactosylceramide Alpha-2,3-N-Acetylneuraminyltransferase | CMP-N-acetylneuraminate + LacCer <-> CMP + H+ + GM3 | cytosol | 2.4.99.11, 2.4.99.9 | - | -
Cmp-N-Acetylneuraminate:Alpha-N-Acetylneuraminyl-2,3-Beta-D-Galactoside Alpha-2,8-N-Acetylneuraminyltransferase | CMP-N-acetylneuraminate + GM3 <-> CMP + H+ + GD3 | cytosol | 2.4.99.8 | - | -
(N-Acetylneuraminyl)-Galactosylglucosylceramide N-Acetylgalactosaminyltransferase | UDP-N-acetyl-D-galactosamine + GD3 <-> UDP + GD2 | cytosol | 2.4.1.92 | - | -
rxn03460 | UDP-galactose + GD2 <-> UDP + GD1b | cytosol | 2.4.1.62 | - | -
rxn03466 | CMP-N-acetylneuraminate + GD1b <-> CMP + H+ + GT1b | cytosol | 2.4.99.2, 2.4.99.4 | - | -
(N-Acetylneuraminyl)-Galactosylglucosylceramide N-Acetylgalactosaminyltransferase | UDP-N-acetyl-D-galactosamine + GM3 <-> UDP + GM2 | cytosol | 2.4.1.92 | - | -
N-Acetyl-D-Galactosaminyl-(N-Acetylneuraminyl)-D-Galactosyl-D- Glucosylceramide N-Acetylhexosaminohydrolase | H2O + GM2 <-> N-Acetyl-D-chondrosamine + GM3 | cytosol | 3.2.1.52 | - | -
N-Acetyl-D-galactosaminyl-(N-acetylneuraminyl)-D-galactosyl-D- glucosylceramide N-acetylhexosaminohydrolase | H2O + GM2 <-> N-Acetyl-beta-D-galactosamine + GM3 | cytosol | 3.2.1.52 | - | -
Udpgalactose:N-Acetyl-D-Galactosaminyl-(N-Acetylneuraminyl)-D-Galactosyl-D-Glucosyl-N-Acylsphingosine Beta-1,3-D-Galactosyltransferase | UDP-galactose + GM2 <-> UDP + GM1 | cytosol | 2.4.1.62 | - | -
Cmp-N-Acetylneuraminate:D-Galactosyl-N-Acetyl-D-Galactosaminyl-(N-Acetylneuraminyl)-D-Galactosyl-D-Glucosylceramide N-Acetylneuraminyltransferase | CMP-N-acetylneuraminate + GM1 <-> CMP + H+ + GD1a | cytosol | 2.4.99.2, 2.4.99.4 | - | -
Cmp-N-Acetylneuraminate:Alpha-N-Acetylneuraminyl-2,3-Beta-D-Galactoside Alpha-2,8-N-Acetylneuraminyltransferase | CMP-N-acetylneuraminate + GD1a <-> CMP + H+ + GT1a | cytosol | 2.4.99.-, 2.4.99.8 | - | -
D-Galactosyl-N-Acetyl-D-Galactosaminyl-(N-Acetylneuraminyl)-D- Galactosyl-D-Glucosylceramide Galactohydrolase | H2O + GM1 <-> Galactose + GM2 | cytosol | 3.2.1.23 | - | -
D-Galactosyl-N-acetyl-D-galactosaminyl-(N-acetylneuraminyl)-D- galactosyl-D-glucosylceramide galactohydrolase | H2O + GM1 <-> beta D-Galactose + GM2 | cytosol | 3.2.1.23 | - | -
D-Galactosyl-N-acetyl-D-galactosaminyl-(N-acetylneuraminyl)-D- galactosyl-D-glucosylceramide galactohydrolase | H2O + GM1 <-> alpha-D-Galactose + GM2 | cytosol | 3.2.1.23 | - | -

Subsystem: Glycosphingolipid biosynthesis - ganglio series